Pathway: Bacterial secretion system - Streptococcus pyogenes MGAS8232 (serotype M18)
KEGG pathway spm03070
Organism: Streptococcus pyogenes MGAS8232 (serotype M18) (Prokaryotes > Bacteria > Bacilli > Streptococcus)
The steps and any description are KEGG's general ones. This genome's genes are matched to them by orthology.
Class: Environmental Information Processing > Membrane transport

[Genes]
  secE (spyM18_2119): hypothetical protein [K03073]
  spyM18_0561: hypothetical protein [K03075]
  secY (spyM18_0073): putative preprotein translocase [K03076]
  spyM18_2035: hypothetical protein [K03210]
  spyM18_0229: conserved hypothetical protein [K03217]
  spyM18_0404: hypothetical protein [K03217]
  secA (spyM18_1873): putative preprotein translocase binding subunit [K03070; EC 7.4.2.8]
  spyM18_0638: putative signal recognition particle (docking protein) [K03110]
  ffh (spyM18_1151): putative signal recognition particle -inhibited division protein [K03106; EC 3.6.5.4]
